Pathway: Pentose and glucuronate interconversions - Klebsiella variicola At-22
KEGG pathway kva00040
Organism: Klebsiella variicola At-22 (Prokaryotes > Bacteria > Enterobacteria > Klebsiella)
Genes are placed on KEGG's reference pathway by orthology. The organism may not use every step.
Class: Metabolism > Carbohydrate metabolism

Glucuronate degradation, glucuronate => pyruvate + glyceraldehyde-3P (module M00061, complete in this genome):
1. D-Glucuronate <=> D-Fructuronate (R01482, EC 5.3.1.12). Catalysed by glucuronate isomerase: Kvar_0579.
2. D-Fructuronate <=> D-Mannonate. D-Mannonate + NAD+ <=> D-Fructuronate + NADH + H+ (R02454, EC 1.1.1.57). Catalysed by fructuronate reductase: Kvar_2770.
3. D-Mannonate <=> 2-Dehydro-3-deoxy-D-gluconate. D-Mannonate <=> 2-Dehydro-3-deoxy-D-gluconate + H2O (R05606, EC 4.2.1.8). Catalysed by mannonate dehydratase: Kvar_0479, Kvar_1456.
4. 2-Dehydro-3-deoxy-D-gluconate <=> 2-Dehydro-3-deoxy-6-phospho-D-gluconate. ATP + 2-Dehydro-3-deoxy-D-gluconate <=> ADP + 2-Dehydro-3-deoxy-6-phospho-D-gluconate (R01541, EC 2.7.1.45). Catalysed by 2-dehydro-3-deoxygluconokinase: Kvar_0190, Kvar_0225.
5. 2-Dehydro-3-deoxy-6-phospho-D-gluconate <=> Pyruvate + D-Glyceraldehyde 3-phosphate. 2-Dehydro-3-deoxy-6-phospho-D-gluconate <=> D-Glyceraldehyde 3-phosphate + Pyruvate (R05605, EC 4.1.2.14). Catalysed by 2-dehydro-3-deoxyphosphogluconate aldolase / (4S)-4-hydroxy-2-oxoglutarate aldolase: Kvar_1744.

Galacturonate degradation, bacteria, galacturonate => pyruvate + glyceraldehyde-3P (module M00631, complete in this genome):
1. D-Galacturonate <=> D-Tagaturonate (R01983, EC 5.3.1.12). Catalysed by glucuronate isomerase: Kvar_0579.
2. D-Tagaturonate => D-Altronate. D-Altronate + NAD+ <=> D-Tagaturonate + NADH + H+ (R02555, EC 1.1.1.58). Catalysed by tagaturonate reductase: Kvar_2694, Kvar_4447.
3. D-Altronate => 2-Dehydro-3-deoxy-D-gluconate. D-Altronate <=> 2-Dehydro-3-deoxy-D-gluconate + H2O (R01540, EC 4.2.1.7). Catalysed by altronate hydrolase: Kvar_0580.
4. 2-Dehydro-3-deoxy-D-gluconate <=> 2-Dehydro-3-deoxy-6-phospho-D-gluconate. Reaction R01541 (Kvar_0190, Kvar_0225), as in step 4 of module M00061.
5. 2-Dehydro-3-deoxy-6-phospho-D-gluconate <=> Pyruvate + D-Glyceraldehyde 3-phosphate. Reaction R05605 (Kvar_1744), as in step 5 of module M00061.

Further reactions:
- UDP-glucose <=> UDP-glucuronate. UDP-glucose + H2O + 2 NAD+ <=> UDP-glucuronate + 2 NADH + 2 H+ (R00286, EC 1.1.1.22). Catalysed by UDPglucose 6-dehydrogenase: Kvar_1563.
- D-Xylulose <=> D-Xylulose 5-phosphate. ATP + D-Xylulose <=> ADP + D-Xylulose 5-phosphate (R01639, EC 2.7.1.17). Catalysed by xylulokinase: Kvar_0175, Kvar_1521.
- Pectin => Pectate. Pectin + n H2O <=> n Methanol + Pectate (R02362, EC 3.1.1.11). Catalysed by pectinesterase: Kvar_3591.
- D-Glucose 1-phosphate => UDP-glucose. UTP + D-Glucose 1-phosphate <=> Diphosphate + UDP-glucose (R00289, EC 2.7.7.9). Catalysed by UTP--glucose-1-phosphate uridylyltransferase: Kvar_1548, Kvar_1979.
- L-Gulonate <=> D-Fructuronate. L-Gulonate + NAD+ <=> D-Fructuronate + NADH + H+ (R10848, EC 1.1.1.380). Catalysed by L-gulonate 5-dehydrogenase: Kvar_0478.
- 3-Dehydro-L-gulonate 6-phosphate => L-Xylulose 5-phosphate. 3-Dehydro-L-gulonate 6-phosphate + H+ <=> L-Xylulose 5-phosphate + CO2 (R07125, EC 4.1.1.85). Catalysed by 3-dehydro-L-gulonate-6-phosphate decarboxylase: Kvar_4665.
- L-Xylulose <=> L-Xylulose 1-phosphate. ATP + L-Xylulose <=> ADP + L-Xylulose 1-phosphate (R01902, EC 2.7.1.5). Catalysed by rhamnulokinase: Kvar_5005.
- L-Xylulose 1-phosphate <=> Glycerone phosphate + Glycolaldehyde (R01785, EC 4.1.2.19). Catalysed by rhamnulose-1-phosphate aldolase: Kvar_5007.
- 2,5-Dioxopentanoate => 2-Oxoglutarate. 2,5-Dioxopentanoate + NADP+ + H2O <=> 2-Oxoglutarate + NADPH + H+ (R00264, EC 1.2.1.26). Catalysed by 2,5-dioxopentanoate dehydrogenase: Kvar_4455.
- D-Xylose <=> D-Xylulose (R01432, EC 5.3.1.5). Catalysed by xylose isomerase: Kvar_0174, Kvar_4554.
- 4-(4-Deoxy-alpha-D-gluc-4-enuronosyl)-D-galacturonate => 5-Dehydro-4-deoxy-D-glucuronate. 4-(4-Deoxy-alpha-D-gluc-4-enuronosyl)-D-galacturonate <=> 2 5-Dehydro-4-deoxy-D-glucuronate (R04382, EC 4.2.2.6). Catalysed by oligogalacturonide lyase: Kvar_0804.
- Digalacturonate => 4-Deoxy-L-threo-hex-4-enopyranuronate. Digalacturonate <=> 4-Deoxy-L-threo-hex-4-enopyranuronate + D-Galacturonate (R13198, EC 4.2.2.6). Catalysed by oligogalacturonide lyase: Kvar_0804.
- 4-Deoxy-L-threo-hex-4-enopyranuronate <=> 5-Dehydro-4-deoxy-D-glucuronate (R13196, EC 4.2.99.25). Catalysed by unsaturated pyranuronate lyase: Kvar_0815.
- 2-Dehydro-3-deoxy-D-gluconate <=> (4S)-4,6-Dihydroxy-2,5-dioxohexanoate. 2-Dehydro-3-deoxy-D-gluconate + NAD+ <=> (4S)-4,6-Dihydroxy-2,5-dioxohexanoate + NADH + H+ (R01542, EC 1.1.1.127). Catalysed by 2-dehydro-3-deoxy-D-gluconate 5-dehydrogenase: Kvar_0805, Kvar_3074.
- D-Ribulose 5-phosphate <=> D-Xylulose 5-phosphate (R01529, EC 5.1.3.1). Catalysed by ribulose-phosphate 3-epimerase: Kvar_0344.
- D-Arabinose <=> D-Ribulose (R01577, EC 5.3.1.3). Catalysed by L-fucose/D-arabinose isomerase: Kvar_0900.
- D-Ribulose <=> D-Ribulose 5-phosphate. ATP + D-Ribulose <=> ADP + D-Ribulose 5-phosphate (R01526, EC 2.7.1.16). Catalysed by L-ribulokinase: Kvar_4321.
- D-Ribulose => D-Ribulose 1-phosphate. ATP + D-Ribulose <=> ADP + D-Ribulose 1-phosphate (R12695, EC 2.7.1.51). Catalysed by L-fuculokinase: Kvar_0899.
- D-Ribulose 1-phosphate <=> Glycerone phosphate + Glycolaldehyde (R12696, EC 4.1.2.17). Catalysed by L-fuculose-phosphate aldolase: Kvar_0902.
- L-Arabinose <=> L-Ribulose (R01761, EC 5.3.1.4). Catalysed by L-arabinose isomerase: Kvar_4322.
- L-Ribulose <=> L-Ribulose 5-phosphate. ATP + L-Ribulose <=> ADP + L-Ribulose 5-phosphate (R02439, EC 2.7.1.16). Catalysed by L-ribulokinase: Kvar_4321.
- L-Ribulose 5-phosphate <=> L-Xylulose 5-phosphate (R03244, EC 5.1.3.22). Catalysed by L-ribulose-5-phosphate 3-epimerase: Kvar_4664.
- L-Ribulose 5-phosphate <=> D-Xylulose 5-phosphate (R05850, EC 5.1.3.4). Catalysed by L-ribulose-5-phosphate 4-epimerase: Kvar_4323, Kvar_4663.
- D-Arabitol <=> D-Xylulose. D-Arabitol + NAD+ <=> D-Xylulose + NADH + H+ (R05604, EC 1.1.1.11). Catalysed by D-arabinitol 4-dehydrogenase: Kvar_1520.

Modules complete in this genome:
- Glucuronate degradation, glucuronate => pyruvate + glyceraldehyde-3P (M00061)
- Galacturonate degradation, bacteria, galacturonate => pyruvate + glyceraldehyde-3P (M00631)
